Fluorobenzoate degradation in Shewanella baltica (strain OS195)
Subsystem of Path2Models BMID000000140856, a genome-scale metabolic model of Shewanella baltica (strain OS195). It holds 2 reactions and 2 genes.
The model assigns no subsystems; reactions are grouped by the KEGG pathway of their KEGG reaction, so a group may be only a fragment of its pathway. Arrows are two-way because the pipeline did not curate directions.

reaction | equation | compartment | EC | gene rule | PMID
MNXR60665_i: 4-fluoromuconolactone lactonohydrolase | H2O + 4-Fluoromuconolactone <-> 2 H(+) + maleylacetate + fluoride | intracellular | 3.1.1.45 | Sbal195_1000 or Sbal195_3630 | -
MNXR60664_i: 5-fluoromuconolactone lactonohydrolase | H2O + 5-Fluoromuconolactone <-> 2 H(+) + maleylacetate + fluoride | intracellular | 3.1.1.45 | Sbal195_1000 or Sbal195_3630 | -

Genes: Sbal195_1000, Sbal195_3630